One subsystem of BiGGr 562_22307, a genome-scale metabolic model of Escherichia coli (genome 562.22307): 4 reactions and 1 gene.

- ATP(4-) + H2O => ADP(3-) + hydron + phosphate in the cytosol. ATP maintenance requirement (EC 3.6.1.15, 3.6.1.3, 3.6.1.5), no gene assigned.
- ATP(4-) + H2O => ADP(3-) + hydron + phosphate in the cytosol. ATP maintenance requirement, encoded by KLFKNNHE_03004.
- 0.000223 (6R)-10-formyltetrahydrofolate(2-) [cytosol] + 2.6e-05 di-mu-sulfido-diiron(2+) [cytosol] + 0.000223 3-(all-trans-octaprenyl)benzene-1,2-diol [cytosol] + 0.00026 tetra-mu3-sulfido-tetrairon(2+) [cytosol] + 0.000223 FAD [cytosol] + 0.013894 Two disacharide linked murein units, pentapeptide crosslinked tetrapeptide (A2pm->D-ala) (middle of chain) [periplasm] + 0.075214 Phosphatidylethanolamine (dihexadec-9enoyl, n-C16:1) [periplasm] + 0.513689 L-alanine [cytosol] + 0.000223 (S)-S-adenosyl-L-methionine [cytosol] + 0.295792 L-argininium(1+) [cytosol] + 0.241055 L-asparagine [cytosol] + 0.241055 L-aspartate(1-) [cytosol] + 75.5522 ATP(4-) [cytosol] + 2e-06 biotinate [cytosol] + 0.005205 calcium(2+) [cytosol] + 0.005205 chloride [cytosol] + 0.000576 coenzyme A(4-) [cytosol] + 2.5e-05 cobalt(2+) [cytosol] + 0.133508 CTP(4-) [cytosol] + 0.000709 copper(2+) [cytosol] + 0.09158 L-cysteine zwitterion [cytosol] + 0.026166 dATP(4-) [cytosol] + 0.027017 dCTP(4-) [cytosol] + 0.027017 dGTP(4-) [cytosol] + 0.026166 dTTP(4-) [cytosol] + 0.006715 iron(2+) [cytosol] + 0.007808 iron(3+) [cytosol] + 0.26316 L-glutamine [cytosol] + 0.26316 L-glutamate(1-) [cytosol] + 0.612638 glycine [cytosol] + 0.215096 GTP(4-) [cytosol] + 70.0288 H2O [cytosol] + 0.094738 L-histidine zwitterion [cytosol] + 0.290529 L-isoleucine zwitterion [cytosol] + 0.195193 potassium(1+) [cytosol] + 0.019456 (KDO)2-lipid IVA(6-) [extracellular space] + 0.450531 L-leucine zwitterion [cytosol] + 0.343161 L-lysinium(1+) [cytosol] + 0.153686 L-methionine [cytosol] + 0.008675 magnesium(2+) [cytosol] + 0.000223 (6R)-5,10-methylenetetrahydrofolate(2-) [cytosol] + 0.000691 manganese(2+) [cytosol] + 7e-06 molybdate [cytosol] + 0.001831 NAD(1-) [cytosol] + 0.000447 NADP(3-) [cytosol] + 0.013013 ammonium [cytosol] + 0.000323 nickel(2+) [cytosol] + 0.063814 1,2-dihexadecanoyl-sn-glycero-3-phosphoethanolamine zwitterion [periplasm] + 0.185265 L-phenylalanine zwitterion [cytosol] + 0.000223 ferroheme b(2-) [cytosol] + 0.221055 L-proline [cytosol] + 0.000223 pyridoxal 5'-phosphate(2-) [cytosol] + 0.000223 riboflavin [cytosol] + 0.215792 L-serine [cytosol] + 0.000223 siroheme(8-) [cytosol] + 0.004338 sulfate [cytosol] + 9.8e-05 succinyl-CoA(5-) [cytosol] + 0.000223 (6S)-5,6,7,8-tetrahydrofolate(2-) [cytosol] + 0.000223 thiamine(1+) diphosphate(3-) [cytosol] + 0.253687 L-threonine zwitterion [cytosol] + 0.056843 L-tryptophan zwitterion [cytosol] + 0.137896 L-tyrosine [cytosol] + 5.5e-05 ditrans,polycis-undecaprenyl diphosphate(3-) [cytosol] + 0.144104 UTP(4-) [cytosol] + 0.423162 L-valine zwitterion [cytosol] + 0.000341 zinc(2+) [cytosol] => 75.3772 ADP(3-) [cytosol] + 75.3772 hydron [cytosol] + 75.3732 phosphate [cytosol] + 0.773903 diphosphate(3-) [cytosol]. Biomass reaction, no gene assigned.
- 0.000223 (6R)-10-formyltetrahydrofolate(2-) [cytosol] + 0.000223 2-demethylmenaquinol-8 [cytosol] + 2.5e-05 di-mu-sulfido-diiron(2+) [cytosol] + 0.000248 tetra-mu3-sulfido-tetrairon(2+) [cytosol] + 0.000223 5-Methyltetrahydrofolate [cytosol] + 0.002944 Cardiolipin (tetrahexadecanoyl, n-C16:0) [periplasm] + 0.00229 Cardiolipin (tetrahexadec-9-enoyl, n-C16:1) [periplasm] + 0.00118 Cardiolipin (tetraoctadec-11-enoyl, n-C18:1) [periplasm] + 0.008151 Core oligosaccharide lipid A [extracellular space] + 0.000223 FAD [cytosol] + 0.154187 Glycogen [cytosol] + 3e-06 Lipoate (protein bound) [cytosol] + 7e-06 Molybdopterin cytosine dinucleotide [cytosol] + 7e-06 Molybdopterin guanine dinucleotide [cytosol] + 0.001345 Two linked disacharide tripeptide murein units (uncrosslinked, middle of chain) [periplasm] + 0.000605 Two disacharide linked murein units, tripeptide crosslinked tetrapeptide (A2pm->D-ala) (middle of chain) [periplasm] + 0.005381 Two linked disacharide tetrapeptide murein units (uncrosslinked, middle of chain) [periplasm] + 0.005448 Two disacharide linked murein units, tetrapeptide corsslinked tetrapeptide (A2pm->D-ala) (middle of chain) [periplasm] + 0.000673 Three disacharide linked murein units (tetrapeptide crosslinked tetrapeptide (A2pm->D-ala) & tetrapeptide corsslinked tetrapeptide (A2pm->D-ala)) (middle of chain) [periplasm] + 0.03435 Phosphatidylethanolamine (dihexadec-9enoyl, n-C16:1) [periplasm] + 0.017704 Phosphatidylethanolamine (dioctadec-11-enoyl, n-C18:1) [periplasm] + 0.010599 Phosphatidylglycerol (dihexadecanoyl, n-C16:0) [periplasm] + 0.008244 Phosphatidylglycerol (dihexadec-9-enoyl, n-C16:1) [periplasm] + 0.004249 Phosphatidylglycerol (dioctadec-11-enoyl, n-C18:1) [periplasm] + 0.000279 acetyl-CoA(4-) [cytosol] + 0.000223 cobamamide [cytosol] + 0.499149 L-alanine [cytosol] + 0.000223 (S)-S-adenosyl-L-methionine [cytosol] + 0.28742 L-argininium(1+) [cytosol] + 0.234232 L-asparagine [cytosol] + 0.234232 L-aspartate(1-) [cytosol] + 75.5522 ATP(4-) [cytosol] + 2e-06 biotinate [cytosol] + 0.004952 calcium(2+) [cytosol] + 0.000223 chorismate(2-) [cytosol] + 0.004952 chloride [cytosol] + 0.000168 coenzyme A(4-) [cytosol] + 2.4e-05 cobalt(2+) [cytosol] + 0.129799 CTP(4-) [cytosol] + 0.000674 copper(2+) [cytosol] + 0.088988 L-cysteine zwitterion [cytosol] + 0.024805 dATP(4-) [cytosol] + 0.025612 dCTP(4-) [cytosol] + 0.025612 dGTP(4-) [cytosol] + 0.024805 dTTP(4-) [cytosol] + 0.000223 enterobactin [cytosol] + 0.006388 iron(2+) [cytosol] + 0.007428 iron(3+) [cytosol] + 0.255712 L-glutamine [cytosol] + 0.255712 L-glutamate(1-) [cytosol] + 0.595297 glycine [cytosol] + 0.000223 glutathionate(1-) [cytosol] + 0.209121 GTP(4-) [cytosol] + 70.0288 H2O [cytosol] + 0.000223 ferroheme o(2-) [cytosol] + 0.092056 L-histidine zwitterion [cytosol] + 0.282306 L-isoleucine zwitterion [cytosol] + 0.18569 potassium(1+) [cytosol] + 0.437778 L-leucine zwitterion [cytosol] + 0.333448 L-lysinium(1+) [cytosol] + 3.1e-05 malonyl-CoA(5-) [cytosol] + 0.149336 L-methionine [cytosol] + 0.008253 magnesium(2+) [cytosol] + 0.000223 (6R)-5,10-methylenetetrahydrofolate(2-) [cytosol] + 0.000658 manganese(2+) [cytosol] + 7e-06 molybdate [cytosol] + 0.000223 menaquinol-8 [cytosol] + 0.001787 NAD(1-) [cytosol] + 4.5e-05 NADH(2-) [cytosol] + 0.000112 NADP(3-) [cytosol] + 0.000335 NADPH(4-) [cytosol] + 0.012379 ammonium [cytosol] + 0.000307 nickel(2+) [cytosol] + 0.044164 1,2-dihexadecanoyl-sn-glycero-3-phosphoethanolamine zwitterion [periplasm] + 0.180021 L-phenylalanine zwitterion [cytosol] + 0.000223 ferroheme b(2-) [cytosol] + 0.214798 L-proline [cytosol] + 0.03327 1,4-butanediammonium [cytosol] + 0.000223 pyridoxal 5'-phosphate(2-) [cytosol] + 0.000223 ubiquinol-8 [cytosol] + 0.000223 riboflavin [cytosol] + 0.209684 L-serine [cytosol] + 0.000223 siroheme(8-) [cytosol] + 0.004126 sulfate [cytosol] + 0.006744 spermidine(3+) [cytosol] + 9.8e-05 succinyl-CoA(5-) [cytosol] + 0.000223 (6S)-5,6,7,8-tetrahydrofolate(2-) [cytosol] + 0.000223 thiamine(1+) diphosphate(3-) [cytosol] + 0.246506 L-threonine zwitterion [cytosol] + 0.055234 L-tryptophan zwitterion [cytosol] + 0.133993 L-tyrosine [cytosol] + 5.5e-05 ditrans,polycis-undecaprenyl diphosphate(3-) [cytosol] + 0.140101 UTP(4-) [cytosol] + 0.411184 L-valine zwitterion [cytosol] + 0.000324 zinc(2+) [cytosol] => 75.3772 ADP(3-) [cytosol] + 75.3772 hydron [cytosol] + 75.3732 phosphate [cytosol] + 0.749831 diphosphate(3-) [cytosol]. Biomass reaction, no gene assigned.

Subsystem: Biomass and maintenance functions